One subsystem of KBase model GCF_000011465.1, a genome-scale metabolic model of Prochlorococcus marinus subsp. pastoris str. CCMP1986: 5 reactions and 6 genes.
The model file names no subsystems; reactions are grouped by the subsystem or pathway that their identifiers have in BiGG, VMH, KEGG or MetaCyc, so a group may be only a fragment of its pathway.

1. GTP:alpha-D-mannose-1-phosphate guanylyltransferase, EC 2.7.7.13
   GTP + D-Mannose1-phosphate <=> PPi + GDP-mannose  (cytosol)
   Genes: TX50_RS06555 and TX50_RS00795

2. GDP-mannose 4,6-hydro-lyase (GDP-4-dehydro-6-deoxy-D-mannose-forming), EC 4.2.1.47
   GDP-mannose => H2O + GDP-4-dehydro-D-rhamnose  (cytosol)
   Genes: TX50_RS06515

3. GDP-L-fucose:NADP+ 4-oxidoreductase (3,5-epimerizing), EC 1.1.1.271
   NADP + GDP-L-fucose <=> NADPH + H+ + GDP-4-dehydro-D-rhamnose  (cytosol)
   Genes: TX50_RS06510

4. GDP:D-mannose-1-phosphate guanylyltransferase, EC 2.7.7.22
   GDP + D-Mannose1-phosphate <=> Phosphate + GDP-mannose  (cytosol)
   Genes: TX50_RS06450

5. D-Fructose 1-phosphate D-glyceraldehyde-3-phosphate-lyase, EC 4.1.2.13
   D-fructose-1-phosphate <=> Glycerone-phosphate + D-Glyceraldehyde  (cytosol)
   Genes: TX50_RS04170

Subsystem: Fructose and mannose metabolism